Pathway: Biosynthesis of cofactors - Bradyrhizobium sp. CCGE-LA001 (part 1 of 2)
KEGG pathway brc01240
Organism: Bradyrhizobium sp. CCGE-LA001 (Prokaryotes > Bacteria > Alphaproteobacteria > Bradyrhizobium)
The steps and any description are KEGG's general ones. This genome's genes are matched to them by orthology.
Only part of this genome's gene assignments is listed here.
Class: Pathway map

## Cobalamin biosynthesis, aerobic, uroporphyrinogen III => precorrin 2 => cobyrinate a,c-diamide (module M00925, complete in this genome)
(1) Uroporphyrinogen III => Precorrin 2. 2 S-Adenosyl-L-methionine + Uroporphyrinogen III <=> 2 S-Adenosyl-L-homocysteine + Precorrin 2 (R03194, EC 2.1.1.107). Catalysed by uroporphyrin-III C-methyltransferase / precorrin-2 dehydrogenase / sirohydrochlorin ferrochelatase: BCCGELA001_32525; uroporphyrin-III C-methyltransferase: BCCGELA001_14740.
(2) Precorrin 2 => Precorrin 3A. S-Adenosyl-L-methionine + Precorrin 2 <=> S-Adenosyl-L-homocysteine + Precorrin 3A + H+ (R03948, EC 2.1.1.130). Catalysed by precorrin-2/cobalt-factor-2 C20-methyltransferase: BCCGELA001_14705.
(3) Precorrin 3A => Precorrin 3B. Precorrin 3A + Oxygen + NADH + H+ <=> Precorrin 3B + NAD+ + H2O (R05217, EC 1.14.13.83). Catalysed by precorrin-3B synthase: BCCGELA001_14695.
(4) Precorrin 3B => Precorrin 4. S-Adenosyl-L-methionine + Precorrin 3B <=> S-Adenosyl-L-homocysteine + Precorrin 4 (R05180, EC 2.1.1.131). Catalysed by precorrin-3B C17-methyltransferase / cobalt-factor III methyltransferase: BCCGELA001_14710.
(5) Precorrin 4 => Precorrin 5. S-Adenosyl-L-methionine + Precorrin 4 <=> S-Adenosyl-L-homocysteine + Precorrin 5 (R05181, EC 2.1.1.133). Catalysed by precorrin-4/cobalt-precorrin-4 C11-methyltransferase: BCCGELA001_14730.
(6) Precorrin 5 => Precorrin 6X. Precorrin 6X + Acetate + S-Adenosyl-L-homocysteine <=> Precorrin 5 + S-Adenosyl-L-methionine + H2O (R05219, EC 2.1.1.152). Catalysed by precorrin-6A synthase: BCCGELA001_14750.
(7) Precorrin 6X => Precorrin 6Y. Precorrin 6Y + NADP+ <=> Precorrin 6X + NADPH + H+ (R05150, EC 1.3.1.54). Catalysed by precorrin-6A/cobalt-precorrin-6A reductase: BCCGELA001_14715.
(8) Precorrin 6Y => Precorrin 8X. 2 S-Adenosyl-L-methionine + Precorrin 6Y <=> 2 S-Adenosyl-L-homocysteine + Precorrin 8X + CO2 (R05149, EC 2.1.1.132). Catalysed by precorrin-6B C5,15-methyltransferase / cobalt-precorrin-6B C5,C15-methyltransferase: BCCGELA001_14720.
(9) Precorrin 8X <=> Hydrogenobyrinate (R05177, EC 5.4.99.61). Catalysed by precorrin-8X/cobalt-precorrin-8 methylmutase: cobH (BCCGELA001_14700).
(10) Hydrogenobyrinate => Hydrogenobyrinate a,c diamide. Hydrogenobyrinate + 2 L-Glutamine + 2 ATP + 2 H2O <=> Hydrogenobyrinate a,c diamide + 2 Orthophosphate + 2 L-Glutamate + 2 ADP (R05224, EC 6.3.5.9). Catalysed by cobyrinic acid a,c-diamide synthase: BCCGELA001_14735.
(11) Hydrogenobyrinate a,c diamide => Cob(II)yrinate a,c diamide. Hydrogenobyrinate a,c diamide + Cobalt ion + ATP + H2O <=> Cob(II)yrinate a,c diamide + Orthophosphate + ADP + H+ (R05227, EC 6.6.1.2). Catalysed by cobaltochelatase CobN: cobN (BCCGELA001_14690); cobaltochelatase CobS: BCCGELA001_02965; cobaltochelatase CobT: BCCGELA001_02970.

## Cobalamin biosynthesis, cobyrinate a,c-diamide => cobalamin (module M00122, complete in this genome)
(1) Cob(II)yrinate a,c diamide => Adenosyl cobyrinate a,c diamide. 2 ATP + 2 Cob(II)yrinate a,c diamide + [Reduced NADPH---hemoprotein reductase] <=> 2 Triphosphate + 2 Adenosyl cobyrinate a,c diamide + [Oxidized NADPH---hemoprotein reductase] (R12184, EC 2.5.1.17). Catalysed by cob(I)alamin adenosyltransferase: BCCGELA001_04845; cob(I)alamin adenosyltransferase: BCCGELA001_14675.
(2) Adenosyl cobyrinate a,c diamide => Adenosyl cobyrinate hexaamide. Adenosyl cobyrinate a,c diamide + 4 L-Glutamine + 4 ATP + 4 H2O <=> Adenosyl cobyrinate hexaamide + 4 L-Glutamate + 4 Orthophosphate + 4 ADP (R05225, EC 6.3.5.10). Catalysed by adenosylcobyric acid synthase: BCCGELA001_14670.
(3) Adenosyl cobyrinate hexaamide => Adenosyl cobinamide. ATP + Adenosyl cobyrinate hexaamide + (R)-1-Aminopropan-2-ol <=> ADP + Orthophosphate + Adenosyl cobinamide (R07302, EC 6.3.1.10). Catalysed by adenosylcobinamide-phosphate synthase: BCCGELA001_14660.
(4) Adenosyl cobinamide => Adenosyl cobinamide phosphate. Adenosyl cobinamide + ATP <=> Adenosyl cobinamide phosphate + ADP (R05221, EC 2.7.1.156). Catalysed by adenosylcobinamide kinase / adenosylcobinamide-phosphate guanylyltransferase: BCCGELA001_14655. Alternatively: Adenosyl cobinamide + GTP <=> Adenosyl cobinamide phosphate + GDP (R06558, EC 2.7.1.156). Catalysed by adenosylcobinamide kinase / adenosylcobinamide-phosphate guanylyltransferase: BCCGELA001_14655.
- Alternative to steps 3-4: Adenosyl cobyrinate hexaamide => Adenosyl cobinamide phosphate. Adenosyl cobyrinate hexaamide + D-1-Aminopropan-2-ol O-phosphate + ATP <=> Adenosyl cobinamide phosphate + ADP + Orthophosphate (R06529, EC 6.3.1.10). Catalysed by adenosylcobinamide-phosphate synthase: BCCGELA001_14660.
(5) Adenosyl cobinamide phosphate => Adenosine-GDP-cobinamide. Adenosyl cobinamide phosphate + GTP <=> Adenosine-GDP-cobinamide + Diphosphate (R05222, EC 2.7.7.62). Catalysed by adenosylcobinamide kinase / adenosylcobinamide-phosphate guanylyltransferase: BCCGELA001_14655.
(6) New starting compound: Dimethylbenzimidazole => N1-(5-Phospho-alpha-D-ribosyl)-5,6-dimethylbenzimidazole. Nicotinate D-ribonucleotide + Dimethylbenzimidazole <=> Nicotinate + N1-(5-Phospho-alpha-D-ribosyl)-5,6-dimethylbenzimidazole + H+ (R04148, EC 2.4.2.21). Catalysed by nicotinate-nucleotide--dimethylbenzimidazole phosphoribosyltransferase: BCCGELA001_14755.
(7) N1-(5-Phospho-alpha-D-ribosyl)-5,6-dimethylbenzimidazole => alpha-Ribazole. N1-(5-Phospho-alpha-D-ribosyl)-5,6-dimethylbenzimidazole + H2O <=> alpha-Ribazole + Orthophosphate (R04594, EC 3.1.3.73). Catalysed by alpha-ribazole phosphatase: BCCGELA001_14760, BCCGELA001_22910.
(8) Adenosine-GDP-cobinamide + alpha-Ribazole => Cobamide coenzyme. Cobamide coenzyme + GMP <=> Adenosine-GDP-cobinamide + alpha-Ribazole (R05223, EC 2.7.8.26). Catalysed by adenosylcobinamide-GDP ribazoletransferase: BCCGELA001_14650.

## NAD biosynthesis, aspartate => quinolinate => NAD (module M00115, complete in this genome)
(1) L-Aspartate => Iminoaspartate. L-Aspartate + Oxygen <=> Iminoaspartate + Hydrogen peroxide (R00481, EC 1.4.3.16). Catalysed by L-aspartate oxidase: BCCGELA001_27065. Alternatively: L-Aspartate + NAD+ <=> Iminoaspartate + NADH + H+ (R07410, EC 1.4.1.21). Catalysed by aspartate dehydrogenase: BCCGELA001_10165. Alternatively: L-Aspartate + NADP+ <=> Iminoaspartate + NADPH + H+ (R07407, EC 1.4.1.21). Catalysed by aspartate dehydrogenase: BCCGELA001_10165.
(2) Iminoaspartate => Quinolinate. Quinolinate + 2 H2O + Orthophosphate <=> Iminoaspartate + Glycerone phosphate (R04292, EC 2.5.1.72). Catalysed by quinolinate synthase: BCCGELA001_27060.
(3) Quinolinate => Nicotinate D-ribonucleotide. Nicotinate D-ribonucleotide + Diphosphate + CO2 <=> Quinolinate + 5-Phospho-alpha-D-ribose 1-diphosphate (R03348, EC 2.4.2.19). Catalysed by nicotinate-nucleotide pyrophosphorylase (carboxylating): BCCGELA001_27070.
(4) Nicotinate D-ribonucleotide => Deamino-NAD+. ATP + Nicotinate D-ribonucleotide <=> Diphosphate + Deamino-NAD+ (R03005, EC 2.7.7.18). Catalysed by nicotinate-nucleotide adenylyltransferase: BCCGELA001_02065.
(5) Deamino-NAD+ => NAD+. ATP + Deamino-NAD+ + Ammonia <=> AMP + Diphosphate + NAD+ (R00189, EC 6.3.1.5). Catalysed by NAD+ synthase: BCCGELA001_15690. Alternatively: ATP + Deamino-NAD+ + L-Glutamine + H2O <=> AMP + Diphosphate + NAD+ + L-Glutamate (R00257, EC 6.3.5.1). Catalysed by NAD+ synthase (glutamine-hydrolysing): nadE (BCCGELA001_19475).

## Tetrahydrofolate biosynthesis, GTP => THF (module M00126, complete in this genome)
(1) GTP => Formamidopyrimidine nucleoside triphosphate. GTP + H2O <=> Formamidopyrimidine nucleoside triphosphate (R00428, EC 3.5.4.16). Catalysed by GTP cyclohydrolase IA: BCCGELA001_13355, BCCGELA001_23325.
(2) Formamidopyrimidine nucleoside triphosphate => 2,5-Diaminopyrimidine nucleoside triphosphate. Formamidopyrimidine nucleoside triphosphate + H2O <=> 2,5-Diaminopyrimidine nucleoside triphosphate + Formate (R05046, EC 3.5.4.16). Catalysed by GTP cyclohydrolase IA: BCCGELA001_13355, BCCGELA001_23325.
(3) 2,5-Diaminopyrimidine nucleoside triphosphate <=> 2,5-Diamino-6-(5'-triphosphoryl-3',4'-trihydroxy-2'-oxopentyl)-amino-4-oxopyrimidine (R05048, EC 3.5.4.16). Catalysed by GTP cyclohydrolase IA: BCCGELA001_13355, BCCGELA001_23325.
(4) 2,5-Diamino-6-(5'-triphosphoryl-3',4'-trihydroxy-2'-oxopentyl)-amino-4-oxopyrimidine => 7,8-Dihydroneopterin 3'-triphosphate. 7,8-Dihydroneopterin 3'-triphosphate + H2O <=> 2,5-Diamino-6-(5'-triphosphoryl-3',4'-trihydroxy-2'-oxopentyl)-amino-4-oxopyrimidine (R04639, EC 3.5.4.16). Catalysed by GTP cyclohydrolase IA: BCCGELA001_13355, BCCGELA001_23325.
(5) 7,8-Dihydroneopterin 3'-triphosphate => Dihydroneopterin phosphate. Reaction R04638.
(6) Dihydroneopterin phosphate => 7,8-Dihydroneopterin. Reaction R04621.
- Alternative to steps 5-6: 7,8-Dihydroneopterin 3'-triphosphate => 7,8-Dihydroneopterin. 7,8-Dihydroneopterin 3'-triphosphate + 3 H2O <=> 7,8-Dihydroneopterin + 3 Orthophosphate (R04620, EC 3.1.3.1). Catalysed by alkaline phosphatase: BCCGELA001_01580; alkaline phosphatase D: BCCGELA001_01520, BCCGELA001_11380.
(7) 7,8-Dihydroneopterin => 6-(Hydroxymethyl)-7,8-dihydropterin. 7,8-Dihydroneopterin <=> Glycolaldehyde + 6-(Hydroxymethyl)-7,8-dihydropterin (R03504, EC 4.1.2.25). Catalysed by 7,8-dihydroneopterin aldolase/epimerase/oxygenase: BCCGELA001_13705.
(8) 6-(Hydroxymethyl)-7,8-dihydropterin => 6-Hydroxymethyl-7,8-dihydropterin diphosphate. ATP + 6-(Hydroxymethyl)-7,8-dihydropterin <=> AMP + 6-Hydroxymethyl-7,8-dihydropterin diphosphate (R03503, EC 2.7.6.3). Catalysed by 2-amino-4-hydroxy-6-hydroxymethyldihydropteridine diphosphokinase: BCCGELA001_13700.
(9) From the product of step 7: 6-(Hydroxymethyl)-7,8-dihydropterin => Dihydropteroate. 6-(Hydroxymethyl)-7,8-dihydropterin + 4-Aminobenzoate <=> Dihydropteroate + H2O (R03066, EC 2.5.1.15). Catalysed by dihydropteroate synthase: BCCGELA001_13710.
(10) From the product of step 8: 6-Hydroxymethyl-7,8-dihydropterin diphosphate => Dihydropteroate. 6-Hydroxymethyl-7,8-dihydropterin diphosphate + 4-Aminobenzoate <=> Diphosphate + Dihydropteroate (R03067, EC 2.5.1.15). Catalysed by dihydropteroate synthase: BCCGELA001_13710.
(11) Dihydropteroate => Dihydrofolate. ATP + Dihydropteroate + L-Glutamate <=> ADP + Orthophosphate + Dihydrofolate (R02237, EC 6.3.2.12, 6.3.2.17). Catalysed by dihydrofolate synthase / folylpolyglutamate synthase: BCCGELA001_00400.
(12) Dihydrofolate <=> Tetrahydrofolate. Tetrahydrofolate + NAD+ <=> Dihydrofolate + NADH + H+ (R00936, EC 1.5.1.3). Catalysed by dihydrofolate reductase: BCCGELA001_10385. Alternatively: Tetrahydrofolate + NADP+ <=> Dihydrofolate + NADPH + H+ (R00939, EC 1.5.1.3). Catalysed by dihydrofolate reductase: BCCGELA001_10385.

## Pyrimidine ribonucleotide biosynthesis, UMP => UDP/UTP,CDP/CTP (module M00052, complete in this genome)
(1) UMP <=> UDP. ATP + UMP <=> ADP + UDP (R00158, EC 2.7.4.22). Catalysed by uridylate kinase: pyrH (BCCGELA001_20590).
(2) UDP <=> UTP. ATP + UDP <=> ADP + UTP (R00156, EC 2.7.4.6). Catalysed by nucleoside-diphosphate kinase: ndk (BCCGELA001_17155).
(3) UTP => CTP. ATP + UTP + Ammonia <=> ADP + Orthophosphate + CTP (R00571, EC 6.3.4.2). Catalysed by CTP synthase: BCCGELA001_20380. Alternatively: ATP + UTP + L-Glutamine + H2O <=> ADP + Orthophosphate + CTP + L-Glutamate (R00573, EC 6.3.4.2). Catalysed by CTP synthase: BCCGELA001_20380.
(4) CTP <=> CDP. ATP + CDP <=> ADP + CTP (R00570, EC 2.7.4.6). Catalysed by nucleoside-diphosphate kinase: ndk.

## Pantothenate biosynthesis, valine/L-aspartate => pantothenate (module M00119, complete in this genome)
(1) L-Valine <=> 3-Methyl-2-oxobutanoic acid. L-Valine + 2-Oxoglutarate <=> 3-Methyl-2-oxobutanoic acid + L-Glutamate (R01214, EC 2.6.1.42). Catalysed by branched-chain amino acid aminotransferase: BCCGELA001_02700, BCCGELA001_06600.
(2) 3-Methyl-2-oxobutanoic acid => 2-Dehydropantoate. 5,10-Methylenetetrahydrofolate + 3-Methyl-2-oxobutanoic acid + H2O <=> Tetrahydrofolate + 2-Dehydropantoate (R01226, EC 2.1.2.11). Catalysed by 3-methyl-2-oxobutanoate hydroxymethyltransferase: BCCGELA001_28655.
(3) 2-Dehydropantoate => (R)-Pantoate. (R)-Pantoate + NADP+ <=> 2-Dehydropantoate + NADPH + H+ (R02472, EC 1.1.1.169). Catalysed by 2-dehydropantoate 2-reductase: BCCGELA001_01170, BCCGELA001_03170, BCCGELA001_03300, BCCGELA001_14145, BCCGELA001_19685, BCCGELA001_26325.
(4) New starting compound: L-Aspartate => beta-Alanine. L-Aspartate <=> beta-Alanine + CO2 (R00489, EC 4.1.1.11). Catalysed by aspartate 1-decarboxylase: BCCGELA001_28675.
(5) (R)-Pantoate + beta-Alanine => Pantothenate. ATP + (R)-Pantoate + beta-Alanine <=> AMP + Diphosphate + Pantothenate (R02473, EC 6.3.2.1). Catalysed by pantoate--beta-alanine ligase: BCCGELA001_21880, BCCGELA001_30875.

## Coenzyme A biosynthesis, pantothenate => CoA (module M00120, complete in this genome)
(1) Pantothenate => D-4'-Phosphopantothenate. ATP + Pantothenate <=> ADP + D-4'-Phosphopantothenate (R03018, EC 2.7.1.33). Catalysed by type I pantothenate kinase: BCCGELA001_00870.
(2) D-4'-Phosphopantothenate => (R)-4'-Phosphopantothenoyl-L-cysteine. CTP + D-4'-Phosphopantothenate + L-Cysteine <=> CMP + Diphosphate + (R)-4'-Phosphopantothenoyl-L-cysteine (R04231, EC 6.3.2.5). Catalysed by phosphopantothenoylcysteine decarboxylase / phosphopantothenate---cysteine ligase: BCCGELA001_00345.
(3) (R)-4'-Phosphopantothenoyl-L-cysteine => Pantetheine 4'-phosphate. (R)-4'-Phosphopantothenoyl-L-cysteine <=> Pantetheine 4'-phosphate + CO2 (R03269, EC 4.1.1.36). Catalysed by phosphopantothenoylcysteine decarboxylase / phosphopantothenate---cysteine ligase: BCCGELA001_00345.
(4) Pantetheine 4'-phosphate => Dephospho-CoA. ATP + Pantetheine 4'-phosphate <=> Diphosphate + Dephospho-CoA (R03035, EC 2.7.7.3). Catalysed by pantetheine-phosphate adenylyltransferase: BCCGELA001_19910.
(5) Dephospho-CoA => CoA. ATP + Dephospho-CoA <=> ADP + CoA (R00130, EC 2.7.1.24). Catalysed by dephospho-CoA kinase: BCCGELA001_00955.

## Molybdenum cofactor biosynthesis, GTP => molybdenum cofactor (module M00880, complete in this genome)
(1) GTP => (8S)-3',8-Cyclo-7,8-dihydroguanosine 5'-triphosphate. GTP + S-Adenosyl-L-methionine + Reduced acceptor <=> (8S)-3',8-Cyclo-7,8-dihydroguanosine 5'-triphosphate + 5'-Deoxyadenosine + L-Methionine + Acceptor (R09394, EC 4.1.99.22). Catalysed by GTP 3',8-cyclase: BCCGELA001_15595.
(2) (8S)-3',8-Cyclo-7,8-dihydroguanosine 5'-triphosphate => Precursor Z. (8S)-3',8-Cyclo-7,8-dihydroguanosine 5'-triphosphate + H2O <=> Precursor Z + Diphosphate (R11372, EC 4.6.1.17). Catalysed by cyclic pyranopterin monophosphate synthase: moaC (BCCGELA001_20410).
(3) Precursor Z => Molybdopterin. Precursor Z + 2 Thiocarboxy-[sulfur-carrier protein] <=> Molybdopterin + 2 Sulfur-carrier protein (R09395, EC 2.8.1.12). Catalysed by molybdopterin synthase catalytic subunit: BCCGELA001_06490.
(4) Molybdopterin => Adenylated molybdopterin. ATP + Molybdopterin <=> Diphosphate + Adenylated molybdopterin (R09726, EC 2.7.7.75). Catalysed by molybdopterin adenylyltransferase: BCCGELA001_27210.
(5) Adenylated molybdopterin => Molybdoenzyme molybdenum cofactor. Adenylated molybdopterin + Molybdate <=> Molybdoenzyme molybdenum cofactor + AMP + H2O (R09735, EC 2.10.1.1). Catalysed by molybdopterin molybdotransferase: BCCGELA001_20455, BCCGELA001_28470, BCCGELA001_28500, BCCGELA001_28505.

## Adenine ribonucleotide biosynthesis, IMP => ADP,ATP (module M00049, complete in this genome)
(1) IMP => N6-(1,2-Dicarboxyethyl)-AMP. GTP + IMP + L-Aspartate <=> GDP + Orthophosphate + N6-(1,2-Dicarboxyethyl)-AMP (R01135, EC 6.3.4.4). Catalysed by adenylosuccinate synthase: BCCGELA001_31565.
(2) N6-(1,2-Dicarboxyethyl)-AMP => AMP. N6-(1,2-Dicarboxyethyl)-AMP <=> Fumarate + AMP (R01083, EC 4.3.2.2). Catalysed by adenylosuccinate lyase: BCCGELA001_24255.
(3) AMP => ADP. ATP + AMP <=> 2 ADP (R00127, EC 2.7.4.3). Catalysed by adenylate kinase: BCCGELA001_22580.
(4) ADP => ATP. ATP + NDP <=> ADP + Nucleoside triphosphate (R00331, EC 2.7.4.6). Catalysed by nucleoside-diphosphate kinase: ndk.

## Lipoic acid biosynthesis, plants and bacteria, octanoyl-ACP => dihydrolipoyl-E2/H (module M00881, complete in this genome)
(1) Octanoyl-[acp] => [Lipoyl-carrier protein E2]-N6-octanoyl-L-lysine. Octanoyl-[acp] + Lipoyl-carrier protein E2 <=> [Lipoyl-carrier protein E2]-N6-octanoyl-L-lysine + Acyl-carrier protein (R12427, EC 2.3.1.181). Catalysed by lipoyl(octanoyl) transferase: BCCGELA001_22070.
(2) [Lipoyl-carrier protein E2]-N6-octanoyl-L-lysine => Enzyme N6-(dihydrolipoyl)lysine. [Lipoyl-carrier protein E2]-N6-octanoyl-L-lysine + [Fe-S] cluster scaffold protein carrying a [4Fe-4S]2+ cluster + 2 S-Adenosyl-L-methionine + 2 Reduced [2Fe-2S] ferredoxin + 8 H+ <=> Enzyme N6-(dihydrolipoyl)lysine + [Fe-S] cluster scaffold protein + 2 Hydrogen sulfide + 4 Fe2+ + 2 L-Methionine + 2 5'-Deoxyadenosine + 2 Oxidized [2Fe-2S] ferredoxin (R12423, EC 2.8.1.8). Catalysed by lipoyl synthase: BCCGELA001_18870.
(3) From the substrate of step 1: Octanoyl-[acp] => [Glycine cleavage system H]-N6-octanoyl-L-lysine. Octanoyl-[acp] + Glycine cleavage system H <=> [Glycine cleavage system H]-N6-octanoyl-L-lysine + Acyl-carrier protein (R12428, EC 2.3.1.181). Catalysed by lipoyl(octanoyl) transferase: BCCGELA001_22070.
(4) [Glycine cleavage system H]-N6-octanoyl-L-lysine => Dihydrolipoylprotein. [Glycine cleavage system H]-N6-octanoyl-L-lysine + [Fe-S] cluster scaffold protein carrying a [4Fe-4S]2+ cluster + 2 S-Adenosyl-L-methionine + 2 Reduced [2Fe-2S] ferredoxin + 8 H+ <=> Dihydrolipoylprotein + [Fe-S] cluster scaffold protein + 2 Hydrogen sulfide + 4 Fe2+ + 2 L-Methionine + 2 5'-Deoxyadenosine + 2 Oxidized [2Fe-2S] ferredoxin (R12424, EC 2.8.1.8). Catalysed by lipoyl synthase: BCCGELA001_18870.

## Glutathione biosynthesis, glutamate => glutathione (module M00118, complete in this genome)
(1) L-Glutamate => gamma-L-Glutamyl-L-cysteine. ATP + L-Glutamate + L-Cysteine <=> ADP + Orthophosphate + gamma-L-Glutamyl-L-cysteine (R00894, EC 6.3.2.2). Catalysed by glutamate---cysteine ligase: BCCGELA001_33800.
(2) gamma-L-Glutamyl-L-cysteine => Glutathione. ATP + gamma-L-Glutamyl-L-cysteine + Glycine <=> ADP + Orthophosphate + Glutathione (R00497, EC 6.3.2.3). Catalysed by glutathione synthase: BCCGELA001_00805.

## Cobalamin biosynthesis, anaerobic, uroporphyrinogen III => sirohydrochlorin => cobyrinate a,c-diamide (module M00924, partly present)
(1) Uroporphyrinogen III => Precorrin 2. Reaction R03194 (BCCGELA001_32525, BCCGELA001_14740), as in step 1 of module M00925.
(2) Precorrin 2 => Sirohydrochlorin. Precorrin 2 + NAD+ <=> Sirohydrochlorin + NADH + H+ (R03947, EC 1.3.1.76). Catalysed by uroporphyrin-III C-methyltransferase / precorrin-2 dehydrogenase / sirohydrochlorin ferrochelatase: BCCGELA001_32525.
(3) Sirohydrochlorin => Cobalt-sirohydrochlorin. Reaction R05807.
(4) Cobalt-sirohydrochlorin => Cobalt-factor III. Cobalt-sirohydrochlorin + S-Adenosyl-L-methionine <=> Cobalt-factor III + S-Adenosyl-L-homocysteine (R05808, EC 2.1.1.151). Catalysed by precorrin-2/cobalt-factor-2 C20-methyltransferase: BCCGELA001_14705.
(5) Cobalt-factor III => Cobalt-precorrin 4. S-Adenosyl-L-methionine + Cobalt-factor III + Reduced acceptor <=> S-Adenosyl-L-homocysteine + Cobalt-precorrin 4 + Acceptor (R11580, EC 2.1.1.272). Catalysed by precorrin-3B C17-methyltransferase / cobalt-factor III methyltransferase: BCCGELA001_14710.
(6) Cobalt-precorrin 4 => Cobalt-precorrin 5A. Cobalt-precorrin 4 + S-Adenosyl-L-methionine <=> Cobalt-precorrin 5A + S-Adenosyl-L-homocysteine (R05810, EC 2.1.1.271). Catalysed by precorrin-4/cobalt-precorrin-4 C11-methyltransferase: BCCGELA001_14730.
(7) Cobalt-precorrin 5A => Cobalt-precorrin 5B. Cobalt-precorrin 5A + H2O <=> Cobalt-precorrin 5B + Acetaldehyde (R07772, EC 3.7.1.12). Catalysed by cobalt-precorrin 5A hydrolase: BCCGELA001_14725.
(8) Cobalt-precorrin 5B => Cobalt-precorrin 6. Reaction R07773.
(9) Cobalt-precorrin 6 => Cobalt-dihydro-precorrin 6. Cobalt-precorrin 6 + NADH + H+ <=> Cobalt-dihydro-precorrin 6 + NAD+ (R05812, EC 1.3.1.106). Catalysed by precorrin-6A/cobalt-precorrin-6A reductase: BCCGELA001_14715.
(10) Cobalt-dihydro-precorrin 6 => Cobalt-precorrin 7. Cobalt-dihydro-precorrin 6 + S-Adenosyl-L-methionine <=> Cobalt-precorrin 7 + S-Adenosyl-L-homocysteine + CO2 (R07774, EC 2.1.1.196). Catalysed by precorrin-6B C5,15-methyltransferase / cobalt-precorrin-6B C5,C15-methyltransferase: BCCGELA001_14720.
(11) Cobalt-precorrin 7 => Cobalt-precorrin 8. Cobalt-precorrin 7 + S-Adenosyl-L-methionine <=> Cobalt-precorrin 8 + S-Adenosyl-L-homocysteine (R07775, EC 2.1.1.289). Catalysed by precorrin-6B C5,15-methyltransferase / cobalt-precorrin-6B C5,C15-methyltransferase: BCCGELA001_14720.
(12) Cobalt-precorrin 8 <=> Cobyrinate (R05814, EC 5.4.99.60). Catalysed by precorrin-8X/cobalt-precorrin-8 methylmutase: cobH.
(13) Cobyrinate => Cob(II)yrinate a,c diamide. Cobyrinate + 2 L-Glutamine + 2 ATP + 2 H2O <=> Cob(II)yrinate a,c diamide + 2 L-Glutamate + 2 ADP + 2 Orthophosphate (R05815, EC 6.3.5.11). Catalysed by cobyrinic acid a,c-diamide synthase: BCCGELA001_14735.

## Heme biosynthesis, plants and bacteria, glutamate => heme (module M00121, partly present)
(1) L-Glutamate => L-Glutamyl-tRNA(Glu). tRNA(Glu) + L-Glutamate + ATP <=> L-Glutamyl-tRNA(Glu) + Diphosphate + AMP (R05578, EC 6.1.1.17). Catalysed by glutamyl-tRNA synthetase: BCCGELA001_20490.
(2) L-Glutamyl-tRNA(Glu) => (S)-4-Amino-5-oxopentanoate. Reaction R04109.
(3) (S)-4-Amino-5-oxopentanoate => 5-Aminolevulinate. 5-Aminolevulinate <=> (S)-4-Amino-5-oxopentanoate (R02272, EC 5.4.3.8). Catalysed by glutamate-1-semialdehyde 2,1-aminomutase: BCCGELA001_09830.
(4) 5-Aminolevulinate => Porphobilinogen. 2 5-Aminolevulinate <=> Porphobilinogen + 2 H2O (R00036, EC 4.2.1.24). Catalysed by porphobilinogen synthase: BCCGELA001_21365.
(5) Porphobilinogen => Hydroxymethylbilane. 4 Porphobilinogen + H2O <=> Hydroxymethylbilane + 4 Ammonia (R00084, EC 2.5.1.61). Catalysed by hydroxymethylbilane synthase: BCCGELA001_27900.
(6) Hydroxymethylbilane => Uroporphyrinogen III. Hydroxymethylbilane <=> Uroporphyrinogen III + H2O (R03165, EC 4.2.1.75). Catalysed by uroporphyrinogen-III synthase: BCCGELA001_01270, BCCGELA001_25360.
(7) Uroporphyrinogen III => Coproporphyrinogen III. Uroporphyrinogen III <=> Coproporphyrinogen III + 4 CO2 (R03197, EC 4.1.1.37). Catalysed by uroporphyrinogen decarboxylase: BCCGELA001_27895.
(8) Coproporphyrinogen III => Protoporphyrinogen IX. Coproporphyrinogen III + Oxygen <=> Protoporphyrinogen IX + 2 CO2 + 2 H2O (R03220, EC 1.3.3.3). Catalysed by coproporphyrinogen III oxidase: BCCGELA001_27380. Alternatively: Coproporphyrinogen III + 2 S-Adenosyl-L-methionine <=> Protoporphyrinogen IX + 2 CO2 + 2 L-Methionine + 2 5'-Deoxyadenosine (R06895, EC 1.3.98.3). Catalysed by oxygen-independent coproporphyrinogen III oxidase: BCCGELA001_29010, BCCGELA001_31695.
(9) Protoporphyrinogen IX => Protoporphyrin. Reaction R03222 or R09489 or R12605.
(10) Protoporphyrin => Heme. Protoporphyrin + Fe2+ <=> Heme + 2 H+ (R00310, EC 4.98.1.1). Catalysed by protoporphyrin/coproporphyrin ferrochelatase: hemH (BCCGELA001_05595).

## Riboflavin biosynthesis, plants and bacteria, GTP => riboflavin/FMN/FAD (module M00125, partly present)
(1) GTP => 2,5-Diamino-6-(5-phospho-D-ribosylamino)pyrimidin-4(3H)-one. GTP + 4 H2O <=> Formate + 2,5-Diamino-6-(5-phospho-D-ribosylamino)pyrimidin-4(3H)-one + 2 Orthophosphate (R00425, EC 3.5.4.25). Catalysed by 3,4-dihydroxy 2-butanone 4-phosphate synthase / GTP cyclohydrolase II: BCCGELA001_11415.
(2) 2,5-Diamino-6-(5-phospho-D-ribosylamino)pyrimidin-4(3H)-one => 5-Amino-6-(5'-phosphoribosylamino)uracil. 2,5-Diamino-6-(5-phospho-D-ribosylamino)pyrimidin-4(3H)-one + H2O <=> 5-Amino-6-(5'-phosphoribosylamino)uracil + Ammonia (R03459, EC 3.5.4.26). Catalysed by diaminohydroxyphosphoribosylaminopyrimidine deaminase / 5-amino-6-(5-phosphoribosylamino)uracil reductase: BCCGELA001_21330.
(3) 5-Amino-6-(5'-phosphoribosylamino)uracil => 5-Amino-6-(5'-phospho-D-ribitylamino)uracil. 5-Amino-6-(5'-phospho-D-ribitylamino)uracil + NADP+ <=> 5-Amino-6-(5'-phosphoribosylamino)uracil + NADPH + H+ (R03458, EC 1.1.1.193). Catalysed by diaminohydroxyphosphoribosylaminopyrimidine deaminase / 5-amino-6-(5-phosphoribosylamino)uracil reductase: BCCGELA001_21330.
